One subsystem of Path2Models BMID000000141495, a genome-scale metabolic model of Bifidobacterium animalis subsp. lactis (strain BB-12): 9 reactions and 5 genes.
The model assigns no subsystems; reactions are grouped by the KEGG pathway of their KEGG reaction, so a group may be only a fragment of its pathway. Arrows are two-way because the pipeline did not curate directions.

1. ATP:pyridoxal 5'-phosphotransferase, EC 2.7.1.35
   H(+) + pyridoxamine 5'-phosphate(1-) + ADP <-> ATP + pyridoxaminium(1+)  (intracellular)
   Genes: BIF_00789

2. pyridoxamine-5'-phosphate phosphohydrolase, EC 3.1.3.74
   H2O + pyridoxamine 5'-phosphate(1-) <-> pyridoxaminium(1+) + phosphate  (intracellular)
   Genes: BIF_00789

3. ATP:pyridoxine 5'-phosphotransferase, EC 2.7.1.-, 2.7.1.35
   H(+) + pyridoxine 5'-phosphate(2-) + ADP <-> ATP + pyridoxine  (intracellular)
   Genes: BIF_00789

4. pyridoxine-5'-phosphate phosphohydrolase, EC 3.1.3.74
   H2O + pyridoxine 5'-phosphate(2-) <-> pyridoxine + phosphate  (intracellular)
   Genes: BIF_00789

5. O-Phospho-4-hydroxy-L-threonine phospho-lyase (adding water), EC 4.2.3.1
   H2O + 4-(phosphonooxy)-L-threonine <-> 4-hydroxy-L-threonine + phosphate  (intracellular)
   Genes: BIF_00882

6. O-Phospho-4-hydroxy-L-threonine:2-oxoglutarate aminotransferase, EC 2.6.1.52
   2-oxoglutarate + 4-(phosphonooxy)-L-threonine <-> (R)-3-hydroxy-2-oxo-4-(phosphonatoooxy)butanoate + L-glutamate  (intracellular)
   Genes: BIF_01399

7. Pyridoxal 5-phosphate synthase, EC 4.3.3.6
   H(+) + pyridoxal 5'-phosphate + 3 H2O + L-glutamate + phosphate <-> D-ribulose 5-phosphate(2-) + L-glutamine zwitterion + D-glyceraldehyde 3-phosphate  (intracellular)
   Genes: BIF_01576 or BIF_01575

8. ATP:pyridoxal 5'-phosphotransferase, EC 2.7.1.35
   H(+) + pyridoxal 5'-phosphate + ADP <-> ATP + pyridoxal  (intracellular)
   Genes: BIF_00789

9. pyridoxal-5'-phosphate phosphohydrolase, EC 3.1.3.74
   pyridoxal + phosphate <-> pyridoxal 5'-phosphate + H2O  (intracellular)
   Genes: BIF_00789

Genes: BIF_01576, BIF_01575, BIF_00789, BIF_00882, BIF_01399

Subsystem: Vitamin B6 metabolism